Transport, periplasmatic in Escherichia coli IAI1 (part 2 of 6)
Subsystem of AGORA2 Escherichia coli IAI1, a genome-scale metabolic model of Escherichia coli IAI1, version 2.01. It holds 1161 reactions.

reaction | equation | compartment | EC | gene rule | PMID
AKGt2rpp: 2-oxoglutarate reversible transport via symport, periplasmatic | 2-Oxoglutarate [periplasm] + H+ [periplasm] <-> 2-Oxoglutarate [cytosol] + H+ [cytosol] | several | - | - | -
ALAASPtex: L-alanyl-L-aspartate diffusion extracellular to periplasm | L-alanyl-L-aspartate [extracellular space] <-> L-alanyl-L-aspartate [periplasm] | several | - | - | -
ALAASPabcpp: L-alanyl-L-aspartate transport via ABC system, periplasmatic | L-alanyl-L-aspartate [periplasm] + ATP [cytosol] + H2O [cytosol] -> ADP [cytosol] + L-alanyl-L-aspartate [cytosol] + H+ [cytosol] + phosphate [cytosol] | several | - | - | -
ALAGLNtex: L-alanyl-L-glutamine diffusion extracellular to periplasm | L-alanyl-L-glutamine [extracellular space] <-> L-alanyl-L-glutamine [periplasm] | several | - | - | -
ALAGLNabcpp: L-alanyl-L-glutamine transport via ABC system, periplasmatic | L-alanyl-L-glutamine [periplasm] + ATP [cytosol] + H2O [cytosol] -> ADP [cytosol] + L-alanyl-L-glutamine [cytosol] + H+ [cytosol] + phosphate [cytosol] | several | - | - | -
ALAGLUtex: L-alanyl-L-glutamate diffusion extracellular to periplasm | L-alanyl-L-glutamate [extracellular space] <-> L-alanyl-L-glutamate [periplasm] | several | - | - | -
ALAGLUabcpp: L-alanyl-L-glutamate transport via ABC system, periplasmatic | L-alanyl-L-glutamate [periplasm] + ATP [cytosol] + H2O [cytosol] -> ADP [cytosol] + L-alanyl-L-glutamate [cytosol] + H+ [cytosol] + phosphate [cytosol] | several | - | - | -
ALAGLYtex: L-alanylglycine diffusion extracellular to periplasm | L-alanylglycine [extracellular space] <-> L-alanylglycine [periplasm] | several | - | - | -
ALAGLYabcpp: L-alanylglycine transport via ABC system, periplasmatic | L-alanylglycine [periplasm] + ATP [cytosol] + H2O [cytosol] -> ADP [cytosol] + L-alanylglycine [cytosol] + H+ [cytosol] + phosphate [cytosol] | several | - | - | -
ALAHIStex: L-alanyl-L-histidine diffusion extracellular to periplasm | L-alanyl-L-histidine [extracellular space] <-> L-alanyl-L-histidine [periplasm] | several | - | - | -
ALAHISabcpp: L-alanyl-L-histidine transport via ABC system, periplasmatic | L-alanyl-L-histidine [periplasm] + ATP [cytosol] + H2O [cytosol] -> ADP [cytosol] + L-alanyl-L-histidine [cytosol] + H+ [cytosol] + phosphate [cytosol] | several | - | - | -
ALALEUtex: L-alanyl-L-leucine diffusion extracellular to periplasm | L-alanyl-L-leucine [extracellular space] <-> L-alanyl-L-leucine [periplasm] | several | - | - | -
ALALEUabcpp: L-alanyl-L-leucine transport via ABC system, periplasmatic | L-alanyl-L-leucine [periplasm] + ATP [cytosol] + H2O [cytosol] -> ADP [cytosol] + L-alanyl-L-leucine [cytosol] + H+ [cytosol] + phosphate [cytosol] | several | - | - | -
ALATHRtex: L-alanyl-L-threonine diffusion extracellular to periplasm | L-alanyl-L-threonine [extracellular space] <-> L-alanyl-L-threonine [periplasm] | several | - | - | -
ALATHRabcpp: L-alanyl-L-threonine transport via ABC system, periplasmatic | L-alanyl-L-threonine [periplasm] + ATP [cytosol] + H2O [cytosol] -> ADP [cytosol] + L-alanyl-L-threonine [cytosol] + H+ [cytosol] + phosphate [cytosol] | several | - | - | -
ALA_Dtex: D-alanine diffusion extracellular to periplasm | D-alanine [extracellular space] <-> D-alanine [periplasm] | several | - | - | -
DALAt2rpp: D-Alanine Transport via Proton Symport, periplasmatic | D-alanine [periplasm] + H+ [periplasm] <-> D-alanine [cytosol] + H+ [cytosol] | several | - | - | -
ALA_Ltex: L-alanine diffusion extracellular to periplasm | L-alanine [extracellular space] <-> L-alanine [periplasm] | several | - | - | -
ALAPAT4tepp: Transport of Alanine via Pat4, periplasmatic | L-alanine [periplasm] <-> L-alanine [cytosol] | several | - | - | -
ALAt2pp: L-alanine transport in via proton symport, periplasmatic | L-alanine [periplasm] + H+ [periplasm] -> L-alanine [cytosol] + H+ [cytosol] | several | - | - | -
ALLTNtex: Allantoin diffusion extracellular to periplasm | Allantoin [extracellular space] <-> Allantoin [periplasm] | several | - | - | -
ALLTNt2rpp: Allatoin transport in via proton symport, periplasmatic | Allantoin [periplasm] + H+ [periplasm] <-> Allantoin [cytosol] + H+ [cytosol] | several | - | - | -
ALPZ_4OH_GLCtex: 4-Hydroxyalprazolam Glucuronide diffusion extracellular to periplasm | 4-Hydroxyalprazolam Glucuronide [extracellular space] <-> 4-Hydroxyalprazolam Glucuronide [periplasm] | several | - | - | -
ALPZ_4OH_GLCt2pp: Glucuronate transport in via proton symport 4-Hydroxyalprazolam Glucuronide, periplasmatic | 4-Hydroxyalprazolam Glucuronide [periplasm] + H+ [periplasm] -> 4-Hydroxyalprazolam Glucuronide [cytosol] + H+ [cytosol] | several | - | - | -
ALPZ_4OHtepp: beta-glucuronidase reaction product export 4-Hydroxyalprazolam, periplasmatic | 4-Hydroxyalprazolam [cytosol] -> 4-Hydroxyalprazolam [periplasm] | several | - | - | -
ALPZ_4OHtex: 4-Hydroxyalprazolam diffusion extracellular to periplasm | 4-Hydroxyalprazolam [extracellular space] <-> 4-Hydroxyalprazolam [periplasm] | several | - | - | -
ALPZ_AOH_GLCtex: Alpha-Hydroxyalprazolam Glucuronide diffusion extracellular to periplasm | Alpha-Hydroxyalprazolam Glucuronide [extracellular space] <-> Alpha-Hydroxyalprazolam Glucuronide [periplasm] | several | - | - | -
ALPZ_AOH_GLCt2pp: Glucuronate transport in via proton symport Alpha-Hydroxyalprazolam Glucuronide, periplasmatic | Alpha-Hydroxyalprazolam Glucuronide [periplasm] + H+ [periplasm] -> Alpha-Hydroxyalprazolam Glucuronide [cytosol] + H+ [cytosol] | several | - | - | -
ALPZ_AOHtepp: beta-glucuronidase reaction product export Alpha-Hydroxyalprazolam, periplasmatic | Alpha-Hydroxyalprazolam [cytosol] -> Alpha-Hydroxyalprazolam [periplasm] | several | - | - | -
ALPZ_AOHtex: Alpha-Hydroxyalprazolam diffusion extracellular to periplasm | Alpha-Hydroxyalprazolam [extracellular space] <-> Alpha-Hydroxyalprazolam [periplasm] | several | - | - | -
AM14_GLCtex: Desmethylalfentanil Glucuronide (AM14 Glucuronide) diffusion extracellular to periplasm | Desmethylalfentanil Glucuronide (AM14 Glucuronide) [extracellular space] <-> Desmethylalfentanil Glucuronide (AM14 Glucuronide) [periplasm] | several | - | - | -
AM14_GLCt2pp: Glucuronate transport in via proton symport Desmethylalfentanil Glucuronide (AM14 Glucuronide), periplasmatic | Desmethylalfentanil Glucuronide (AM14 Glucuronide) [periplasm] + H+ [periplasm] -> Desmethylalfentanil Glucuronide (AM14 Glucuronide) [cytosol] + H+ [cytosol] | several | - | - | -
AM14tepp: beta-glucuronidase reaction product export Desmethylalfentanil (AM14), periplasmatic | Desmethylalfentanil (AM14) [cytosol] -> Desmethylalfentanil (AM14) [periplasm] | several | - | - | -
AM14tex: Desmethylalfentanil (AM14) diffusion extracellular to periplasm | Desmethylalfentanil (AM14) [extracellular space] <-> Desmethylalfentanil (AM14) [periplasm] | several | - | - | -
AM1CCStepp: beta-glucuronidase reaction product export AM1c (cyclosporine), periplasmatic | AM1c (cyclosporine) [cytosol] -> AM1c (cyclosporine) [periplasm] | several | - | - | -
AM1CCStex: AM1c (cyclosporine) diffusion extracellular to periplasm | AM1c (cyclosporine) [extracellular space] <-> AM1c (cyclosporine) [periplasm] | several | - | - | -
AM1CGLCtex: AM1c-glucuronide (cyclosporine) diffusion extracellular to periplasm | AM1c-glucuronide (cyclosporine) [extracellular space] <-> AM1c-glucuronide (cyclosporine) [periplasm] | several | - | - | -
AM1CGLCt2pp: Glucuronate transport in via proton symport AM1c-glucuronide (cyclosporine), periplasmatic | AM1c-glucuronide (cyclosporine) [periplasm] + H+ [periplasm] -> AM1c-glucuronide (cyclosporine) [cytosol] + H+ [cytosol] | several | - | - | -
AM5_GLCtex: N-(4-Hydroxyphenyl)Propanamide Glucuronide (AM5 Glucuronide) diffusion extracellular to periplasm | N-(4-Hydroxyphenyl)Propanamide Glucuronide (AM5 Glucuronide) [extracellular space] <-> N-(4-Hydroxyphenyl)Propanamide Glucuronide (AM5 Glucuronide) [periplasm] | several | - | - | -
AM5_GLCt2pp: Glucuronate transport in via proton symport N-(4-Hydroxyphenyl)Propanamide Glucuronide (AM5 Glucuronide), periplasmatic | N-(4-Hydroxyphenyl)Propanamide Glucuronide (AM5 Glucuronide) [periplasm] + H+ [periplasm] -> N-(4-Hydroxyphenyl)Propanamide Glucuronide (AM5 Glucuronide) [cytosol] + H+ [cytosol] | several | - | - | -
AM5tepp: beta-glucuronidase reaction product export N-(4-Hydroxyphenyl)Propanamide (AM5), periplasmatic | N-(4-Hydroxyphenyl)Propanamide (AM5) [cytosol] -> N-(4-Hydroxyphenyl)Propanamide (AM5) [periplasm] | several | - | - | -
AM5tex: N-(4-Hydroxyphenyl)Propanamide (AM5) diffusion extracellular to periplasm | N-(4-Hydroxyphenyl)Propanamide (AM5) [extracellular space] <-> N-(4-Hydroxyphenyl)Propanamide (AM5) [periplasm] | several | - | - | -
AM6_GLCtex: Desmethylnoralfentanil Glucuronide (AM6 Glucuronide) diffusion extracellular to periplasm | Desmethylnoralfentanil Glucuronide (AM6 Glucuronide) [extracellular space] <-> Desmethylnoralfentanil Glucuronide (AM6 Glucuronide) [periplasm] | several | - | - | -
AM6_GLCt2pp: Glucuronate transport in via proton symport Desmethylnoralfentanil Glucuronide (AM6 Glucuronide), periplasmatic | Desmethylnoralfentanil Glucuronide (AM6 Glucuronide) [periplasm] + H+ [periplasm] -> Desmethylnoralfentanil Glucuronide (AM6 Glucuronide) [cytosol] + H+ [cytosol] | several | - | - | -
AM6tepp: beta-glucuronidase reaction product export Desmethylnoralfentanil (AM6), periplasmatic | Desmethylnoralfentanil (AM6) [cytosol] -> Desmethylnoralfentanil (AM6) [periplasm] | several | - | - | -
AM6tex: Desmethylnoralfentanil (AM6) diffusion extracellular to periplasm | Desmethylnoralfentanil (AM6) [extracellular space] <-> Desmethylnoralfentanil (AM6) [periplasm] | several | - | - | -
AMIO_C_GLCtex: Carboxylamiodarone Glucuronide (M19) diffusion extracellular to periplasm | Carboxylamiodarone Glucuronide (M19) [extracellular space] <-> Carboxylamiodarone Glucuronide (M19) [periplasm] | several | - | - | -
AMIO_C_GLCt2pp: Glucuronate transport in via proton symport Carboxylamiodarone Glucuronide (M19), periplasmatic | Carboxylamiodarone Glucuronide (M19) [periplasm] + H+ [periplasm] -> Carboxylamiodarone Glucuronide (M19) [cytosol] + H+ [cytosol] | several | - | - | -
AMIO_Ctepp: beta-glucuronidase reaction product export Carboxylamiodarone (M12), periplasmatic | Carboxylamiodarone (M12) [cytosol] -> Carboxylamiodarone (M12) [periplasm] | several | - | - | -
AMIO_Ctex: Carboxylamiodarone (M12) diffusion extracellular to periplasm | Carboxylamiodarone (M12) [extracellular space] <-> Carboxylamiodarone (M12) [periplasm] | several | - | - | -
AMIO_GLCtex: Amiodarone Glucuronide (M16) diffusion extracellular to periplasm | Amiodarone Glucuronide (M16) [extracellular space] <-> Amiodarone Glucuronide (M16) [periplasm] | several | - | - | -
AMIO_GLCt2pp: Glucuronate transport in via proton symport Amiodarone Glucuronide (M16), periplasmatic | Amiodarone Glucuronide (M16) [periplasm] + H+ [periplasm] -> Amiodarone Glucuronide (M16) [cytosol] + H+ [cytosol] | several | - | - | -
AMIOtepp: beta-glucuronidase reaction product export Amiodarone, periplasmatic | Amiodarone [cytosol] -> Amiodarone [periplasm] | several | - | - | -
AMIOtex: Amiodarone diffusion extracellular to periplasm | Amiodarone [extracellular space] <-> Amiodarone [periplasm] | several | - | - | -
AMNTD_M6_GLCtex: Amantadine M6 Glucuronide diffusion extracellular to periplasm | Amantadine M6 Glucuronide [extracellular space] <-> Amantadine M6 Glucuronide [periplasm] | several | - | - | -
AMNTD_M6_GLCt2pp: Glucuronate transport in via proton symport Amantadine M6 Glucuronide, periplasmatic | Amantadine M6 Glucuronide [periplasm] + H+ [periplasm] -> Amantadine M6 Glucuronide [cytosol] + H+ [cytosol] | several | - | - | -
AMNTD_M6tepp: beta-glucuronidase reaction product export Oxidation Product Of M3 M6, periplasmatic | Oxidation Product Of M3 M6 [cytosol] -> Oxidation Product Of M3 M6 [periplasm] | several | - | - | -
AMNTD_M6tex: Oxidation Product Of M3 M6 diffusion extracellular to periplasm | Oxidation Product Of M3 M6 [extracellular space] <-> Oxidation Product Of M3 M6 [periplasm] | several | - | - | -
AMN_B_GLY_GLCtex: 4-Aminobenzoylglycine Glucuronide diffusion extracellular to periplasm | 4-Aminobenzoylglycine Glucuronide [extracellular space] <-> 4-Aminobenzoylglycine Glucuronide [periplasm] | several | - | - | -
AMN_B_GLY_GLCt2pp: Glucuronate transport in via proton symport 4-Aminobenzoylglycine Glucuronide, periplasmatic | 4-Aminobenzoylglycine Glucuronide [periplasm] + H+ [periplasm] -> 4-Aminobenzoylglycine Glucuronide [cytosol] + H+ [cytosol] | several | - | - | -
AMN_B_GLYtepp: beta-glucuronidase reaction product export 4-Aminobenzoylglycine, periplasmatic | 4-Aminobenzoylglycine [cytosol] -> 4-Aminobenzoylglycine [periplasm] | several | - | - | -
AMN_B_GLYtex: 4-Aminobenzoylglycine diffusion extracellular to periplasm | 4-Aminobenzoylglycine [extracellular space] <-> 4-Aminobenzoylglycine [periplasm] | several | - | - | -
ANZPtex: 7-Amino Nitrozepam diffusion extracellular to periplasm | 7-Amino Nitrozepam [extracellular space] <-> 7-Amino Nitrozepam [periplasm] | several | - | - | -
ARAB_Ltex: L-arabinose diffusion extracellular to periplasm | L-arabinose [extracellular space] <-> L-arabinose [periplasm] | several | - | - | -
ARBabcpp: L-arabinose transport via ABC system, periplasmatic | L-arabinose [periplasm] + ATP [cytosol] + H2O [cytosol] -> ADP [cytosol] + L-arabinose [cytosol] + H+ [cytosol] + phosphate [cytosol] | several | 3.6.3.17 | - | -
ARBt2rpp: L-arabinose transport via proton symport, periplasmatic | L-arabinose [periplasm] + H+ [periplasm] <-> L-arabinose [cytosol] + H+ [cytosol] | several | - | - | -
ARBTtex: Arbutin diffusion extracellular to periplasm | Arbutin [extracellular space] <-> Arbutin [periplasm] | several | - | - | -
ARBTptspp: arbutin transport via PEP:Pyr PTS, periplasmatic | Arbutin [periplasm] + Phosphoenolpyruvate [cytosol] -> Arbutin 6-phosphate [cytosol] + Pyruvate [cytosol] | several | - | - | -
ARG_Ltex: L-arginine diffusion extracellular to periplasm | L-arginine [extracellular space] <-> L-arginine [periplasm] | several | - | - | -
r1667pp: Y+Lat2 Utilized Transport, periplasmatic | L-arginine [periplasm] + Ornithine [cytosol] <-> L-arginine [cytosol] + Ornithine [periplasm] | several | - | - | -
ORNtex: Ornithine diffusion extracellular to periplasm | Ornithine [extracellular space] <-> Ornithine [periplasm] | several | - | - | -
PTRCORNt7pp: putrescine/ornithine antiporter, periplasmatic | Ornithine [cytosol] + Putrescine [periplasm] <-> Ornithine [periplasm] + Putrescine [cytosol] | several | - | - | -
PTRCtex2pp: putrescine excretion (cytosol to extracellular), periplasmatic | Putrescine [cytosol] -> Putrescine [periplasm] | several | - | - | -
PTRCabcpp: Putrescine-ABC transport, periplasmatic | ATP [cytosol] + H2O [cytosol] + Putrescine [periplasm] -> ADP [cytosol] + H+ [cytosol] + phosphate [cytosol] + Putrescine [cytosol] | several | 3.6.3.31 | - | -
PTRCt2pp: putrescine transport in via proton symport, periplasmatic | H+ [periplasm] + Putrescine [periplasm] -> H+ [cytosol] + Putrescine [cytosol] | several | - | - | -
PTRCtex: Putrescine diffusion extracellular to periplasm | Putrescine [extracellular space] <-> Putrescine [periplasm] | several | - | - | -
ASN_Ltex: L-asparagine diffusion extracellular to periplasm | L-asparagine [extracellular space] <-> L-asparagine [periplasm] | several | - | - | -
ASNt2rpp: L-asparagine reversible transport via proton symport, periplasmatic | L-asparagine [periplasm] + H+ [periplasm] <-> L-asparagine [cytosol] + H+ [cytosol] | several | - | - | -
ASO3tex: arsenite diffusion extracellular to periplasm | arsenite [extracellular space] <-> arsenite [periplasm] | several | - | - | -
ASO3tpp: arsenite transport via diffusion, periplasmatic | arsenite [periplasm] <-> arsenite [cytosol] | several | - | - | -
ASO4tex: arsenate diffusion extracellular to periplasm | arsenate [extracellular space] <-> arsenate [periplasm] | several | - | - | -
ASO4tpp: Arsenate transport via permease, periplasmatic | arsenate [periplasm] <-> arsenate [cytosol] | several | - | - | -
ASP_Ltex: L-aspartate diffusion extracellular to periplasm | L-aspartate [extracellular space] <-> L-aspartate [periplasm] | several | - | - | -
ASPabcpp: L-aspartate transport via ABC system, periplasmatic | L-aspartate [periplasm] + ATP [cytosol] + H2O [cytosol] -> ADP [cytosol] + L-aspartate [cytosol] + H+ [cytosol] + phosphate [cytosol] | several | 3.6.3.21 | - | -
ASPt2_2ipp: Aspartate transport via proton symport (2 H) irreversible, periplasmatic | L-aspartate [periplasm] + 2 H+ [periplasm] -> L-aspartate [cytosol] + 2 H+ [cytosol] | several | - | - | -
ASPt2_3pp: L-asparate transport via proton symport (3 H), periplasmatic | L-aspartate [periplasm] + 3 H+ [periplasm] -> L-aspartate [cytosol] + 3 H+ [cytosol] | several | - | - | -
ATVACIDtepp: beta-glucuronidase reaction product export atorvastatin-acid, periplasmatic | atorvastatin-acid [cytosol] -> atorvastatin-acid [periplasm] | several | - | - | -
ATVACIDtex: atorvastatin-acid diffusion extracellular to periplasm | atorvastatin-acid [extracellular space] <-> atorvastatin-acid [periplasm] | several | - | - | -
ATVACYLGLUCtex: atorvastatin-acyl-glucuronide / G2 diffusion extracellular to periplasm | atorvastatin-acyl-glucuronide / G2 [extracellular space] <-> atorvastatin-acyl-glucuronide / G2 [periplasm] | several | - | - | -
ATVACYLGLUCt2pp: Glucuronate transport in via proton symport atorvastatin-acyl-glucuronide / G2, periplasmatic | atorvastatin-acyl-glucuronide / G2 [periplasm] + H+ [periplasm] -> atorvastatin-acyl-glucuronide / G2 [cytosol] + H+ [cytosol] | several | - | - | -
ATVETHGLUCtex: atorvastatin-ether-glucuronide -G1 diffusion extracellular to periplasm | atorvastatin-ether-glucuronide -G1 [extracellular space] <-> atorvastatin-ether-glucuronide -G1 [periplasm] | several | - | - | -
ATVETHGLUCt2pp: Glucuronate transport in via proton symport atorvastatin-ether-glucuronide -G1, periplasmatic | atorvastatin-ether-glucuronide -G1 [periplasm] + H+ [periplasm] -> atorvastatin-ether-glucuronide -G1 [cytosol] + H+ [cytosol] | several | - | - | -
ATVLACGLUCtex: atorvastatin-lactone-ether-glucuronide / G3 diffusion extracellular to periplasm | atorvastatin-lactone-ether-glucuronide / G3 [extracellular space] <-> atorvastatin-lactone-ether-glucuronide / G3 [periplasm] | several | - | - | -
ATVLACGLUCt2pp: Glucuronate transport in via proton symport atorvastatin-lactone-ether-glucuronide / G3, periplasmatic | atorvastatin-lactone-ether-glucuronide / G3 [periplasm] + H+ [periplasm] -> atorvastatin-lactone-ether-glucuronide / G3 [cytosol] + H+ [cytosol] | several | - | - | -
ATVLACtepp: beta-glucuronidase reaction product export atorvastatin-lactone, periplasmatic | atorvastatin-lactone [cytosol] -> atorvastatin-lactone [periplasm] | several | - | - | -
ATVLACtex: atorvastatin-lactone diffusion extracellular to periplasm | atorvastatin-lactone [extracellular space] <-> atorvastatin-lactone [periplasm] | several | - | - | -
BHBtex: (R)-3-hydroxybutyrate diffusion extracellular to periplasm | (R)-3-hydroxybutyrate [extracellular space] <-> (R)-3-hydroxybutyrate [periplasm] | several | - | - | -
BHBtppp: Transport of (R)-3-hydroxybutanoate [extraorganism-cytosol](passive), periplasmatic | (R)-3-hydroxybutyrate [periplasm] <-> (R)-3-hydroxybutyrate [cytosol] | several | - | - | -
BHPM_GLCtex: Bis-(P-Hydroxy-Phenyl)-Pyridyl-2-Methane Glucuronide diffusion extracellular to periplasm | Bis-(P-Hydroxy-Phenyl)-Pyridyl-2-Methane Glucuronide [extracellular space] <-> Bis-(P-Hydroxy-Phenyl)-Pyridyl-2-Methane Glucuronide [periplasm] | several | - | - | -
BHPM_GLCt2pp: Glucuronate transport in via proton symport Bis-(P-Hydroxy-Phenyl)-Pyridyl-2-Methane Glucuronide, periplasmatic | Bis-(P-Hydroxy-Phenyl)-Pyridyl-2-Methane Glucuronide [periplasm] + H+ [periplasm] -> Bis-(P-Hydroxy-Phenyl)-Pyridyl-2-Methane Glucuronide [cytosol] + H+ [cytosol] | several | - | - | -
BHPMtepp: beta-glucuronidase reaction product export (Bis-(P-Hydroxyphenyl)-Pyridyl-2-Methane, periplasmatic | (Bis-(P-Hydroxyphenyl)-Pyridyl-2-Methane [cytosol] -> (Bis-(P-Hydroxyphenyl)-Pyridyl-2-Methane [periplasm] | several | - | - | -
BHPMtex: (Bis-(P-Hydroxyphenyl)-Pyridyl-2-Methane diffusion extracellular to periplasm | (Bis-(P-Hydroxyphenyl)-Pyridyl-2-Methane [extracellular space] <-> (Bis-(P-Hydroxyphenyl)-Pyridyl-2-Methane [periplasm] | several | - | - | -
BILR_355tepp: beta-glucuronidase reaction product export BILR 355, periplasmatic | BILR 355 [cytosol] -> BILR 355 [periplasm] | several | - | - | -
BILR_355tex: BILR 355 diffusion extracellular to periplasm | BILR 355 [extracellular space] <-> BILR 355 [periplasm] | several | - | - | -
BILR_M10tex: BILR M10 diffusion extracellular to periplasm | BILR M10 [extracellular space] <-> BILR M10 [periplasm] | several | - | - | -
BILR_M10t2pp: Glucuronate transport in via proton symport BILR M10, periplasmatic | BILR M10 [periplasm] + H+ [periplasm] -> BILR M10 [cytosol] + H+ [cytosol] | several | - | - | -
BILR_M12tex: BILR M12 diffusion extracellular to periplasm | BILR M12 [extracellular space] <-> BILR M12 [periplasm] | several | - | - | -
BILR_M12t2pp: Glucuronate transport in via proton symport BILR M12, periplasmatic | BILR M12 [periplasm] + H+ [periplasm] -> BILR M12 [cytosol] + H+ [cytosol] | several | - | - | -
BILR_M14tepp: beta-glucuronidase reaction product export BILR M14, periplasmatic | BILR M14 [cytosol] -> BILR M14 [periplasm] | several | - | - | -
BILR_M14tex: BILR M14 diffusion extracellular to periplasm | BILR M14 [extracellular space] <-> BILR M14 [periplasm] | several | - | - | -
BILR_M15tex: BILR M15 diffusion extracellular to periplasm | BILR M15 [extracellular space] <-> BILR M15 [periplasm] | several | - | - | -
BILR_M15t2pp: Glucuronate transport in via proton symport BILR M15, periplasmatic | BILR M15 [periplasm] + H+ [periplasm] -> BILR M15 [cytosol] + H+ [cytosol] | several | - | - | -
BILR_M16tex: BILR M16 diffusion extracellular to periplasm | BILR M16 [extracellular space] <-> BILR M16 [periplasm] | several | - | - | -
BILR_M16t2pp: Glucuronate transport in via proton symport BILR M16, periplasmatic | BILR M16 [periplasm] + H+ [periplasm] -> BILR M16 [cytosol] + H+ [cytosol] | several | - | - | -
BILR_M7tepp: beta-glucuronidase reaction product export BILR M7, periplasmatic | BILR M7 [cytosol] -> BILR M7 [periplasm] | several | - | - | -
BILR_M7tex: BILR M7 diffusion extracellular to periplasm | BILR M7 [extracellular space] <-> BILR M7 [periplasm] | several | - | - | -
BSN_GLCtex: Bosentan Glucuronide diffusion extracellular to periplasm | Bosentan Glucuronide [extracellular space] <-> Bosentan Glucuronide [periplasm] | several | - | - | -
BSN_GLCt2pp: Glucuronate transport in via proton symport Bosentan Glucuronide, periplasmatic | Bosentan Glucuronide [periplasm] + H+ [periplasm] -> Bosentan Glucuronide [cytosol] + H+ [cytosol] | several | - | - | -
BSNtepp: beta-glucuronidase reaction product export Bosentan, periplasmatic | Bosentan [cytosol] -> Bosentan [periplasm] | several | - | - | -
BSNtex: Bosentan diffusion extracellular to periplasm | Bosentan [extracellular space] <-> Bosentan [periplasm] | several | - | - | -
BTNtex: Biotin diffusion extracellular to periplasm | Biotin [extracellular space] <-> Biotin [periplasm] | several | - | - | -
BTNT5rpp: Biotin uptake via permease (reversible), periplasmatic | Biotin [periplasm] <-> Biotin [cytosol] | several | - | - | -
BUTSO3tex: butanesulfonate diffusion extracellular to periplasm | butanesulfonate [extracellular space] <-> butanesulfonate [periplasm] | several | - | - | -
BUTSO3abcpp: butanesulfonate transport via ABC system, periplasmatic | ATP [cytosol] + butanesulfonate [periplasm] + H2O [cytosol] -> ADP [cytosol] + butanesulfonate [cytosol] + H+ [cytosol] + phosphate [cytosol] | several | - | - | -
BZAMt2rpp: Benzamide transport via proton symport, periplasm | Benzamide [periplasm] + H+ [periplasm] <-> Benzamide [cytosol] + H+ [cytosol] | several | - | - | -
BZ_GLCtex: Benzoic Acid Glucuronide diffusion extracellular to periplasm | Benzoic Acid Glucuronide [extracellular space] <-> Benzoic Acid Glucuronide [periplasm] | several | - | - | -
BZ_GLCt2pp: Glucuronate transport in via proton symport Benzoic Acid Glucuronide, periplasmatic | Benzoic Acid Glucuronide [periplasm] + H+ [periplasm] -> Benzoic Acid Glucuronide [cytosol] + H+ [cytosol] | several | - | - | -
BZtepp: beta-glucuronidase reaction product export Benzoate, periplasmatic | benzoate [cytosol] -> benzoate [periplasm] | several | - | - | -
BZtex: benzoate diffusion extracellular to periplasm | benzoate [extracellular space] <-> benzoate [periplasm] | several | - | - | -
C02528tex: chenodeoxycholate diffusion extracellular to periplasm | chenodeoxycholate [extracellular space] <-> chenodeoxycholate [periplasm] | several | - | - | -
BIACt2pp: Bile acid transport, chenodeoxycholate, periplasmatic | chenodeoxycholate [periplasm] + H+ [periplasm] <-> chenodeoxycholate [cytosol] + H+ [cytosol] | several | - | - | -
CA2tex: calcium(2+) diffusion extracellular to periplasm | calcium(2+) [extracellular space] <-> calcium(2+) [periplasm] | several | 3.6.3.8 | - | -
CAt4ipp: Calcium transport via proton antiport, irreversible, periplasmatic | calcium(2+) [periplasm] + H+ [cytosol] -> calcium(2+) [cytosol] + H+ [periplasm] | several | - | - | -
CARIBUPGLU_Stex: S-carboxy ibuprofen glucuronide diffusion extracellular to periplasm | S-carboxy ibuprofen glucuronide [extracellular space] <-> S-carboxy ibuprofen glucuronide [periplasm] | several | - | - | -
CARIBUPGLU_St2pp: Glucuronate transport in via proton symport (in),S-carboxy ibuprofen glucuronide, periplasmatic | S-carboxy ibuprofen glucuronide [periplasm] + H+ [periplasm] -> S-carboxy ibuprofen glucuronide [cytosol] + H+ [cytosol] | several | - | - | -
CARIBUP_Stepp: beta-glucuronidase reaction product export,S-carboxy ibuprofen, periplasmatic | S-carboxy ibuprofen [cytosol] -> S-carboxy ibuprofen [periplasm] | several | - | - | -
CARIBUP_Stex: S-carboxy ibuprofen diffusion extracellular to periplasm | S-carboxy ibuprofen [extracellular space] <-> S-carboxy ibuprofen [periplasm] | several | - | - | -
CBL1tex: Cob(I)alamin diffusion extracellular to periplasm | Cob(I)alamin [extracellular space] <-> Cob(I)alamin [periplasm] | several | - | - | -
CBL1abcpp: Cob(1)alamin transport via ABC system, periplasmatic | ATP [cytosol] + Cob(I)alamin [periplasm] + H2O [cytosol] -> ADP [cytosol] + Cob(I)alamin [cytosol] + H+ [cytosol] + phosphate [cytosol] | several | 3.6.3.33 | - | -
CBl1tepp: Cobalamin secretion, periplasmatic | Cob(I)alamin [cytosol] -> Cob(I)alamin [periplasm] | several | - | - | -
CBL2tex: Cob(II)alamin diffusion extracellular to periplasm | Cob(II)alamin [extracellular space] <-> Cob(II)alamin [periplasm] | several | - | - | -
CBL2abcpp: Cob(II)alamin transport via ABC system, periplasmatic | ATP [cytosol] + Cob(II)alamin [periplasm] + H2O [cytosol] -> ADP [cytosol] + Cob(II)alamin [cytosol] + H+ [cytosol] + phosphate [cytosol] | several | - | - | -
CBZ_GLCtex: Carbamazepine Glucuronide diffusion extracellular to periplasm | Carbamazepine Glucuronide [extracellular space] <-> Carbamazepine Glucuronide [periplasm] | several | - | - | -
CBZ_GLCt2pp: Glucuronate transport in via proton symport Carbamazepine Glucuronide, periplasmatic | Carbamazepine Glucuronide [periplasm] + H+ [periplasm] -> Carbamazepine Glucuronide [cytosol] + H+ [cytosol] | several | - | - | -
CBZtepp: beta-glucuronidase reaction product export Carbamazepine, periplasmatic | Carbamazepine [cytosol] -> Carbamazepine [periplasm] | several | - | - | -
CBZtex: Carbamazepine diffusion extracellular to periplasm | Carbamazepine [extracellular space] <-> Carbamazepine [periplasm] | several | - | - | -
CD2abc1pp: cadmium transport out via ABC system, periplasmatic | ATP [cytosol] + Cadmium [cytosol] + H2O [cytosol] -> ADP [cytosol] + Cadmium [periplasm] + H+ [cytosol] + phosphate [cytosol] | several | - | - | -
CD2tex: Cadmium diffusion extracellular to periplasm | Cadmium [extracellular space] <-> Cadmium [periplasm] | several | - | - | -
CD6168_GLCtex: CD6168 Glucuronide diffusion extracellular to periplasm | CD6168 Glucuronide [extracellular space] <-> CD6168 Glucuronide [periplasm] | several | - | - | -
CD6168_GLCt2pp: Glucuronate transport in via proton symport CD6168 Glucuronide, periplasmatic | CD6168 Glucuronide [periplasm] + H+ [periplasm] -> CD6168 Glucuronide [cytosol] + H+ [cytosol] | several | - | - | -
CD6168tepp: beta-glucuronidase reaction product export CD6168, periplasmatic | CD6168 [cytosol] -> CD6168 [periplasm] | several | - | - | -
CD6168tex: CD6168 diffusion extracellular to periplasm | CD6168 [extracellular space] <-> CD6168 [periplasm] | several | - | - | -
CELLBtex: cellobiose diffusion extracellular to periplasm | cellobiose [extracellular space] <-> cellobiose [periplasm] | several | - | - | -
CELBptspp: cellobiose transport via PEPPyr PTS, periplasmatic | cellobiose [periplasm] + Phosphoenolpyruvate [cytosol] -> 6-Phospho-beta-D-glucosyl-(1,4)-D-glucose [cytosol] + Pyruvate [cytosol] | several | - | - | -
CGLYtex: L-cysteinylglycine diffusion extracellular to periplasm | L-cysteinylglycine [extracellular space] <-> L-cysteinylglycine [periplasm] | several | - | - | -
CGLYabcpp: L-cysteinylglycine transport via ABC system, periplasmatic | ATP [cytosol] + L-cysteinylglycine [periplasm] + H2O [cytosol] -> ADP [cytosol] + L-cysteinylglycine [cytosol] + H+ [cytosol] + phosphate [cytosol] | several | - | - | -
CHLPHNCL_GLCtex: Chloramphenicol 3-Glucuronide diffusion extracellular to periplasm | Chloramphenicol 3-Glucuronide [extracellular space] <-> Chloramphenicol 3-Glucuronide [periplasm] | several | - | - | -
CHLPHNCL_GLCt2pp: Glucuronate transport in via proton symport Chloramphenicol 3-Glucuronide, periplasmatic | Chloramphenicol 3-Glucuronide [periplasm] + H+ [periplasm] -> Chloramphenicol 3-Glucuronide [cytosol] + H+ [cytosol] | several | - | - | -
CHLPHNCLtepp: beta-glucuronidase reaction product export Chloramphenicol, periplasmatic | Chloramphenicol [cytosol] -> Chloramphenicol [periplasm] | several | - | - | -
CHLPHNCLtex: Chloramphenicol diffusion extracellular to periplasm | Chloramphenicol [extracellular space] <-> Chloramphenicol [periplasm] | several | - | - | -
CHOLATEtex: Cholate diffusion extracellular to periplasm | Cholate [extracellular space] <-> Cholate [periplasm] | several | - | - | -
BIACt1pp: Bile acid transport, cholate, periplasmatic | Cholate [periplasm] + H+ [periplasm] <-> Cholate [cytosol] + H+ [cytosol] | several | - | - | -
CHOLtex: Choline diffusion extracellular to periplasm | Choline [extracellular space] <-> Choline [periplasm] | several | - | - | -
CHLt2rpp: choline transport via proton symport, reversible, periplasmatic | Choline [periplasm] + H+ [periplasm] <-> Choline [cytosol] + H+ [cytosol] | several | - | - | -
CITtex: Citrate diffusion extracellular to periplasm | Citrate [extracellular space] <-> Citrate [periplasm] | several | - | - | -
CITt7pp: Citrate transport via succinate antiport, periplasmatic | Citrate [periplasm] + Succinate [cytosol] <-> Citrate [cytosol] + Succinate [periplasm] | several | - | - | -
SUCCt2_2pp: succinate transport via proton symport (2 H), periplasmatic | 2 H+ [periplasm] + Succinate [periplasm] -> 2 H+ [cytosol] + Succinate [cytosol] | several | - | - | -
SUCCtpp: Succinate transport via diffusion, periplasmatic | Succinate [cytosol] <-> Succinate [periplasm] | several | - | - | -
SUCCt2_3pp: Succintate transport via proton symport (3 H), periplasmatic | 3 H+ [periplasm] + Succinate [periplasm] -> 3 H+ [cytosol] + Succinate [cytosol] | several | - | - | -
SUCCtex: Succinate diffusion extracellular to periplasm | Succinate [extracellular space] <-> Succinate [periplasm] | several | - | - | -
CLCXB_C_GLCtex: Carboxycelecoxib Glucuronide diffusion extracellular to periplasm | Carboxycelecoxib Glucuronide [extracellular space] <-> Carboxycelecoxib Glucuronide [periplasm] | several | - | - | -
CLCXB_C_GLCt2pp: Glucuronate transport in via proton symport Carboxycelecoxib Glucuronide, periplasmatic | Carboxycelecoxib Glucuronide [periplasm] + H+ [periplasm] -> Carboxycelecoxib Glucuronide [cytosol] + H+ [cytosol] | several | - | - | -
CLCXB_Ctepp: beta-glucuronidase reaction product export Carboxycelecoxib, periplasmatic | Carboxycelecoxib [cytosol] -> Carboxycelecoxib [periplasm] | several | - | - | -
CLCXB_Ctex: Carboxycelecoxib diffusion extracellular to periplasm | Carboxycelecoxib [extracellular space] <-> Carboxycelecoxib [periplasm] | several | - | - | -
CLCXB_GLCtex: Celecoxib Glucuronide diffusion extracellular to periplasm | Celecoxib Glucuronide [extracellular space] <-> Celecoxib Glucuronide [periplasm] | several | - | - | -
CLCXB_GLCt2pp: Glucuronate transport in via proton symport Celecoxib Glucuronide, periplasmatic | Celecoxib Glucuronide [periplasm] + H+ [periplasm] -> Celecoxib Glucuronide [cytosol] + H+ [cytosol] | several | - | - | -
CLCXBtepp: beta-glucuronidase reaction product export Celecoxib, periplasmatic | Celecoxib [cytosol] -> Celecoxib [periplasm] | several | - | - | -
CLCXBtex: Celecoxib diffusion extracellular to periplasm | Celecoxib [extracellular space] <-> Celecoxib [periplasm] | several | - | - | -
CLOBI_Ctepp: beta-glucuronidase reaction product export Clopidogrel Carboxylic Acid, periplasmatic | Clopidogrel Carboxylic Acid [cytosol] -> Clopidogrel Carboxylic Acid [periplasm] | several | - | - | -
CLOBI_Ctex: Clopidogrel Carboxylic Acid diffusion extracellular to periplasm | Clopidogrel Carboxylic Acid [extracellular space] <-> Clopidogrel Carboxylic Acid [periplasm] | several | - | - | -
CLOBI_GLCtex: Clopidogrel Acyl-Beta-D-Glucuronide diffusion extracellular to periplasm | Clopidogrel Acyl-Beta-D-Glucuronide [extracellular space] <-> Clopidogrel Acyl-Beta-D-Glucuronide [periplasm] | several | - | - | -
CLOBI_GLCt2pp: Glucuronate transport in via proton symport Clopidogrel Acyl-Beta-D-Glucuronide, periplasmatic | Clopidogrel Acyl-Beta-D-Glucuronide [periplasm] + H+ [periplasm] -> Clopidogrel Acyl-Beta-D-Glucuronide [cytosol] + H+ [cytosol] | several | - | - | -
CLtex: Chloride diffusion extracellular to periplasm | Chloride [extracellular space] <-> Chloride [periplasm] | several | - | - | -
r2137pp: Major Facilitator(MFS) TCDB:2.A.1.14.6, periplasmatic | Chloride [periplasm] <-> Chloride [cytosol] | several | - | - | -
CO2tex: carbon dioxide diffusion extracellular to periplasm | CO2 [extracellular space] <-> CO2 [periplasm] | several | - | - | -
CO2tpp: CO2 Transporter via Diffusion, periplasmatic | CO2 [periplasm] <-> CO2 [cytosol] | several | - | - | -
COBALT2tex: Co2+ diffusion extracellular to periplasm | Co2+ [extracellular space] <-> Co2+ [periplasm] | several | - | - | -
COBALTt5pp: cobalt transport in/out via permease (no H+), periplasmatic | Co2+ [cytosol] <-> Co2+ [periplasm] | several | - | - | -
CRNtex: L-Carnitine diffusion extracellular to periplasm | L-Carnitine [extracellular space] <-> L-Carnitine [periplasm] | several | - | - | -
CRNt7pp: Carnitine/butyrobetaine antiporter, periplasmatic | L-Carnitine [periplasm] + gamma-butyrobetaine [cytosol] <-> L-Carnitine [cytosol] + gamma-butyrobetaine [periplasm] | several | - | - | -
GBBTNtex: gamma-butyrobetaine diffusion extracellular to periplasm | gamma-butyrobetaine [extracellular space] <-> gamma-butyrobetaine [periplasm] | several | - | - | -
CRVSM1tepp: beta-glucuronidase reaction product export cerivastatin-M1, periplasmatic | cerivastatin-M1 [cytosol] -> cerivastatin-M1 [periplasm] | several | - | - | -
CRVSM1tex: cerivastatin-M1 diffusion extracellular to periplasm | cerivastatin-M1 [extracellular space] <-> cerivastatin-M1 [periplasm] | several | - | - | -
CRVSM23tepp: beta-glucuronidase reaction product export cerivastatin-M23, periplasmatic | cerivastatin-M23 [cytosol] -> cerivastatin-M23 [periplasm] | several | - | - | -
CRVSM23tex: cerivastatin-M23 diffusion extracellular to periplasm | cerivastatin-M23 [extracellular space] <-> cerivastatin-M23 [periplasm] | several | - | - | -
CSNtex: cytosine diffusion extracellular to periplasm | cytosine [extracellular space] <-> cytosine [periplasm] | several | - | - | -
CSNt2pp: cytosine transport in via proton symport, periplasmatic | cytosine [periplasm] + H+ [periplasm] -> cytosine [cytosol] + H+ [cytosol] | several | - | - | -
CTBTtex: crotonobetaine diffusion extracellular to periplasm | crotonobetaine [extracellular space] <-> crotonobetaine [periplasm] | several | - | - | -
CTBTtpp: Crotonobetaine transport, periplasmatic | crotonobetaine [cytosol] -> crotonobetaine [periplasm] | several | - | - | -
CU2tex: Cu2+ diffusion extracellular to periplasm | Cu2+ [extracellular space] <-> Cu2+ [periplasm] | several | - | - | -